One subsystem of YL45 (AGStecher/OMM12-Resource), a genome-scale metabolic model of Turicimonas muris: 4 reactions and 2 genes.

- CoA + GTP + Succinate => Phosphate + GDP + Succinyl-CoA in the cytosol. Succinate:CoA ligase (GDP-forming) (EC 6.2.1.4), encoded by QQQ95982_1 and QQQ95983_1.
- CoA + Succinate + ITP => Phosphate + Succinyl-CoA + IDP in the cytosol. Succinate:CoA ligase (IDP-forming) (EC 6.2.1.4), encoded by QQQ95982_1 and QQQ95983_1.
- H+ + CoA + ITP + Itaconate <=> Phosphate + IDP + Itaconyl-CoA in the cytosol. Itaconate:CoA ligase (IDP-forming) (EC 6.2.1.4), encoded by QQQ95982_1 and QQQ95983_1.
- H+ + CoA + GTP + Itaconate <=> Phosphate + GDP + Itaconyl-CoA in the cytosol. Itaconate:CoA ligase (GDP-forming) (EC 6.2.1.4), encoded by QQQ95982_1 and QQQ95983_1.

Subsystem: itaconate degradation